Pathway: Sesquiterpenoid and triterpenoid biosynthesis - Lysinibacillus sp. PLM2
KEGG pathway lyp00909
Organism: Lysinibacillus sp. PLM2 (Prokaryotes > Bacteria > Bacilli > Lysinibacillus)
Projected from a reference pathway through KEGG orthologs, so not all of it need apply to this organism.
Class: Metabolism > Metabolism of terpenoids and polyketides

[Reactions]
  trans,trans-Farnesyl diphosphate => Presqualene diphosphate. 2 trans,trans-Farnesyl diphosphate <=> Diphosphate + Presqualene diphosphate (R00702, EC 2.5.1.21). Catalysed by farnesyl-diphosphate farnesyltransferase: MTP04_15780.
  Presqualene diphosphate => Squalene. Presqualene diphosphate + NADPH + H+ <=> Diphosphate + Squalene + NADP+ (R02872, EC 2.5.1.21). Catalysed by farnesyl-diphosphate farnesyltransferase: MTP04_15780.
